Drug metabolism in Escherichia coli 2534 86
Subsystem of AGORA2 Escherichia coli 2534 86, a genome-scale metabolic model of Escherichia coli 2534 86, version 2.01. It holds 183 reactions and 3 genes.

1. 1-hydroxy S-ibuprofen beta-glucuronidase
   1-hydroxy S-ibuprofen-glucuronide + H2O => 1-hydroxy S-ibuprofen + D-glucuronate + H+  (cytosol)
   Genes: 754079.3.2411_56.peg

2. 1-OH-midazolam-glucuronide beta-glucuronidase
   1-OH-midazolam-glucuronide + H2O => 1-OH-midazolam + D-glucuronate  (cytosol)
   Genes: 754079.3.2411_56.peg

3. 2-hydroxy-atorvastatin-acyl-glucuronide beta-glucuronidase
   2-hydroxy-atorvastatin-acyl-glucuronide + H2O => 2-hydroxy-atorvastatin-acid / ortho-hydroxy-atorvastatin acid + D-glucuronate + H+  (cytosol)
   Genes: 754079.3.2411_56.peg

4. 2-hydroxy-atorvastatin-lactone-glucuronide beta-glucuronidase
   2-hydroxy-atorvastatin-lactone-glucuronide + H2O => 2-hydroxy-atorvastatin-lactone / ortho-hydroxy-atorvastatin lactone + D-glucuronate  (cytosol)
   Genes: 754079.3.2411_56.peg

5. 2-hydroxy-S-ibuprofen beta-glucuronidase
   2-hydroxy S-ibuprofen-glucuronide + H2O => 2-hydroxy-S-ibuprofen + D-glucuronate + H+  (cytosol)
   Genes: 754079.3.2411_56.peg

6. 2-Hydroxy Carbamazepine Glucuronide beta-glucuronidase
   2-Hydroxy Carbamazepine Glucuronide + H2O => 2-Hydroxycarbamazepine + D-glucuronate  (cytosol)
   Genes: 754079.3.2411_56.peg

7. 2-Hydroxymetronidazole Glucuronide beta-glucuronidase
   2-Hydroxymetronidazole Glucuronide + H2O => 2-Hydroxymetronidazole + D-glucuronate  (cytosol)
   Genes: 754079.3.2411_56.peg

8. 3-hydroxy S-ibuprofen beta-glucuronidase
   3-hydroxy S-ibuprofen-glucuronide + H2O => 3-hydroxy S-ibuprofen + D-glucuronate + H+  (cytosol)
   Genes: 754079.3.2411_56.peg

9. 3-Hydroxy Carbamazepine Glucuronide beta-glucuronidase
   3-Hydroxy Carbamazepine Glucuronide + H2O => 3-Hydroxycarbamazepine + D-glucuronate  (cytosol)
   Genes: 754079.3.2411_56.peg

10. 3-Hydroxydesloratadine Glucuronide beta-glucuronidase
   3-Hydroxydesloratadine Glucuronide + H2O => 3-Hydroxydesloratadine + D-glucuronate  (cytosol)
   Genes: 754079.3.2411_56.peg

11. 3-Hydroxy N-Desethylamiodarone Glucuronide (3-Hydroxy_MDEA_Glc) (M15) beta-glucuronidase
   3-Hydroxy N-Desethylamiodarone Glucuronide (3-Hydroxy_MDEA_Glc) (M15) + H2O => 3-Hydroxy N-Desethylamiodarone (3-Hydroxy_MDEA) (M8) + D-glucuronate  (cytosol)
   Genes: 754079.3.2411_56.peg

12. 3-Hydroxymorphinan O-Glucuronide beta-glucuronidase
   3-Hydroxymorphinan O-Glucuronide + H2O => 3-Hydroxymorphinan + D-glucuronate  (cytosol)
   Genes: 754079.3.2411_56.peg

13. 4-Dehydroxytempol 1-O-Glucuronide beta-glucuronidase
   4-Dehydroxytempol 1-O-Glucuronide + H2O => 4-Dehydroxytempol + D-glucuronate + H+  (cytosol)
   Genes: 754079.3.2411_56.peg

14. 4-OH-midazolam-glucuronide beta-glucuronidase
   4-OH-midazolam-glucuronide + H2O => 4-OH-midazolam + D-glucuronate  (cytosol)
   Genes: 754079.3.2411_56.peg

15. 4-Hydroxydiclofenac Glucuronide beta-glucuronidase
   4-Hydroxydiclofenac Glucuronide + H2O => 4-Hydroxydiclofenac + D-glucuronate + H+  (cytosol)
   Genes: 754079.3.2411_56.peg

16. 4-Hydroxybenzyl Ketoprofen Glucuronide beta-glucuronidase
   4-Hydroxybenzyl Ketoprofen Glucuronide + H2O => 4-Hydroxybenzyl Ketoprofen + D-glucuronate + H+  (cytosol)
   Genes: 754079.3.2411_56.peg

17. 4-Hydroxy Levamisole Glucuronide beta-glucuronidase
   4-Hydroxy Levamisole Glucuronide + H2O => 4-Hydroxy Levamisole (M1) + D-glucuronate  (cytosol)
   Genes: 754079.3.2411_56.peg

18. 4-Hydroxymethamphetamine Glucuronide beta-glucuronidase
   4-Hydroxymethamphetamine Glucuronide + H2O => 4-Hydroxymethamphetamine + D-glucuronate + H+  (cytosol)
   Genes: 754079.3.2411_56.peg

19. 4-Hydroxypropranolol Glucuronide beta-glucuronidase
   4-Hydroxypropranolol Glucuronide + H2O => 4-Hydroxypropanolol + D-glucuronate  (cytosol)
   Genes: 754079.3.2411_56.peg

20. 4-Hydroxy Triazolam Glucuronide beta-glucuronidase
   4-Hydroxy Triazolam Glucuronide + H2O => 4-Hydroxytriazolam + D-glucuronate  (cytosol)
   Genes: 754079.3.2411_56.peg

21. 4-Hydroxyvoriconazole Glucuronide beta-glucuronidase
   4-Hydroxyvoriconazole Glucuronide + H2O => 4-Hydroxyvoriconazole + D-glucuronate + H+  (cytosol)
   Genes: 754079.3.2411_56.peg

22. Dihydrouracil Dehydrogenase (NADP) (5,6-dihydro-fluorouracil)
   5,6-Dihydro-5-fluorouracil + NADP+ <=> 5-Fluorouracil + H+ + NADPH  (cytosol)
   Genes: 754079.3.3126_36.peg

23. 5-hydroxy-fluvastatin-glucuronide beta-glucuronidase
   5-hydroxy-fluvastatin-glucuronide + H2O => 5-hydroxy-fluvastatin + D-glucuronate  (cytosol)
   Genes: 754079.3.2411_56.peg

24. 5-Hydroxy-Sulfapyridine-O-Glucuronide beta-glucuronidase
   5-Hydroxy-Sulfapyridine-O-Glucuronide + H2O => 5-Hydroxy-Sulfapyridine + D-glucuronate + H+  (cytosol)
   Genes: 754079.3.2411_56.peg

25. 6-beta-OH-gliclazide-glucuronide beta-glucuronidase
   6-beta-OH-gliclazide-glucuronide + H2O => 6-beta-OH-gliclazide + D-glucuronate  (cytosol)
   Genes: 754079.3.2411_56.peg

26. 6-hydroxy-fluvastatin-glucuronide beta-glucuronidase
   6-hydroxy-fluvastatin-glucuronide + H2O => 6-hydroxy-fluvastatin + D-glucuronate  (cytosol)
   Genes: 754079.3.2411_56.peg

27. 7-beta-OH-gliclazide beta-glucuronidase
   7-beta-OH-gliclazide-glucuronide + H2O => 7-beta-OH-gliclazide + D-glucuronate  (cytosol)
   Genes: 754079.3.2411_56.peg

28. 7-hydroxy-Efavirenz Glucuronide beta-glucuronidase
   7-hydroxy-Efavirenz Glucuronide + H2O => 7-hydroxy-Efavirenz + D-glucuronate + H+  (cytosol)
   Genes: 754079.3.2411_56.peg

29. 8 14-Dihydroxyefavirenz Glucuronide beta-glucuronidase
   8,14-Dihydroxyefavirenz Glucuronide + H2O => 8,14-Dihydroxyefavirenz + D-glucuronate + H+  (cytosol)
   Genes: 754079.3.2411_56.peg

30. 8-hydroxy-Efavirenz Glucuronide beta-glucuronidase
   8-hydroxy-Efavirenz Glucuronide + H2O => 8-hydroxy-Efavirenz + D-glucuronate + H+  (cytosol)
   Genes: 754079.3.2411_56.peg

31. Acetaminophen glucuronide beta-glucuronidase
   Acetaminophen glucuronide + H2O => acetaminophen/ paracetamol + D-glucuronate  (cytosol)
   Genes: 754079.3.2411_56.peg

32. Acetaminophen Glucuronide beta-glucuronidase
   Acetaminophen Glucuronide + H2O => acetaminophen/ paracetamol + D-glucuronate  (cytosol)
   Genes: 754079.3.2411_56.peg

33. Acetyl 4-Aminobenzoylglycine Glucuronide beta-glucuronidase
   Acetyl 4-Aminobenzoylglycine Glucuronide + H2O => Acetyl 4-Aminobenzoylglycine + D-glucuronate  (cytosol)
   Genes: 754079.3.2411_56.peg

34. Glycerone Phosphate Phosphohydrolase (Fostamatinib), periplasmatic
   O2 [periplasm] + R788 (Fostamatinib) [periplasm] => CO2 [periplasm] + H+ [cytosol] + phosphate [cytosol] + R406 [periplasm]

35. 4-Hydroxyalprazolam Glucuronide beta-glucuronidase
   4-Hydroxyalprazolam Glucuronide + H2O => 4-Hydroxyalprazolam + D-glucuronate  (cytosol)
   Genes: 754079.3.2411_56.peg

36. Alpha-Hydroxyalprazolam Glucuronide beta-glucuronidase
   Alpha-Hydroxyalprazolam Glucuronide + H2O => Alpha-Hydroxyalprazolam + D-glucuronate  (cytosol)
   Genes: 754079.3.2411_56.peg

37. Desmethylalfentanil Glucuronide (AM14 Glucuronide) beta-glucuronidase
   Desmethylalfentanil Glucuronide (AM14 Glucuronide) + H2O => Desmethylalfentanil (AM14) + D-glucuronate + H+  (cytosol)
   Genes: 754079.3.2411_56.peg

38. AM1c-glucuronide (cyclosporine) beta-glucuronidase
   AM1c-glucuronide (cyclosporine) + H2O => AM1c (cyclosporine) + D-glucuronate  (cytosol)
   Genes: 754079.3.2411_56.peg

39. N-(4-Hydroxyphenyl)Propanamide Glucuronide (AM5 Glucuronide) beta-glucuronidase
   N-(4-Hydroxyphenyl)Propanamide Glucuronide (AM5 Glucuronide) + H2O => N-(4-Hydroxyphenyl)Propanamide (AM5) + D-glucuronate + H+  (cytosol)
   Genes: 754079.3.2411_56.peg

40. Desmethylnoralfentanil Glucuronide (AM6 Glucuronide) beta-glucuronidase
   Desmethylnoralfentanil Glucuronide (AM6 Glucuronide) + H2O => Desmethylnoralfentanil (AM6) + D-glucuronate + H+  (cytosol)
   Genes: 754079.3.2411_56.peg

41. Carboxylamiodarone Glucuronide (M19) beta-glucuronidase
   Carboxylamiodarone Glucuronide (M19) + H2O => Carboxylamiodarone (M12) + D-glucuronate + H+  (cytosol)
   Genes: 754079.3.2411_56.peg

42. Amiodarone Glucuronide (M16) beta-glucuronidase
   Amiodarone Glucuronide (M16) + H2O => Amiodarone + D-glucuronate + H+  (cytosol)
   Genes: 754079.3.2411_56.peg

43. Amantadine M6 Glucuronide beta-glucuronidase
   Amantadine M6 Glucuronide + H2O => Oxidation Product Of M3 M6 + D-glucuronate  (cytosol)
   Genes: 754079.3.2411_56.peg

44. 4-Aminobenzoylglycine Glucuronide beta-glucuronidase
   4-Aminobenzoylglycine Glucuronide + H2O => 4-Aminobenzoylglycine + D-glucuronate  (cytosol)
   Genes: 754079.3.2411_56.peg

45. atorvastatin-acyl-glucuronide / G2 beta-glucuronidase
   atorvastatin-acyl-glucuronide / G2 => atorvastatin-lactone + D-glucuronate  (cytosol)
   Genes: 754079.3.2411_56.peg

46. atorvastatin-ether-glucuronide -G1 beta-glucuronidase
   atorvastatin-ether-glucuronide -G1 + 2 H2O => atorvastatin-acid + 2 D-glucuronate  (cytosol)
   Genes: 754079.3.2411_56.peg

47. atorvastatin-lactone-ether-glucuronide / G3 beta-glucuronidase
   atorvastatin-lactone-ether-glucuronide / G3 + H2O => atorvastatin-lactone + D-glucuronate  (cytosol)
   Genes: 754079.3.2411_56.peg

48. Bis-(P-Hydroxy-Phenyl)-Pyridyl-2-Methane Glucuronide beta-glucuronidase
   Bis-(P-Hydroxy-Phenyl)-Pyridyl-2-Methane Glucuronide + H2O => (Bis-(P-Hydroxyphenyl)-Pyridyl-2-Methane + D-glucuronate + H+  (cytosol)
   Genes: 754079.3.2411_56.peg

49. BILR M10 beta-glucuronidase
   BILR M10 + H2O => BILR 355 + D-glucuronate + H+  (cytosol)
   Genes: 754079.3.2411_56.peg

50. BILR M12 beta-glucuronidase
   BILR M12 + H2O => BILR M7 + D-glucuronate + H+  (cytosol)
   Genes: 754079.3.2411_56.peg

51. BILR M15 beta-glucuronidase
   BILR M15 + H2O => BILR M14 + D-glucuronate + H+  (cytosol)
   Genes: 754079.3.2411_56.peg

52. BILR M16 beta-glucuronidase
   BILR M16 + H2O => BILR 355 + D-glucuronate + H+  (cytosol)
   Genes: 754079.3.2411_56.peg

53. Bosentan Glucuronide beta-glucuronidase
   Bosentan Glucuronide + H2O => Bosentan + D-glucuronate + H+  (cytosol)
   Genes: 754079.3.2411_56.peg

54. Benzoic Acid Glucuronide beta-glucuronidase
   Benzoic Acid Glucuronide + H2O => benzoate + D-glucuronate + H+  (cytosol)
   Genes: 754079.3.2411_56.peg

55. Chloramphenicol Microbiota nitroreduction, periplasmatic
   Chloramphenicol [periplasm] + H+ [cytosol] + NADPH [cytosol] <=> H2O [cytosol] + NADP+ [cytosol] + Nitrosochloramphenicol [periplasm]

56. S-carboxy ibuprofen beta-glucuronidase
   S-carboxy ibuprofen glucuronide + H2O => S-carboxy ibuprofen + D-glucuronate + H+  (cytosol)
   Genes: 754079.3.2411_56.peg

57. Carbamazepine Glucuronide beta-glucuronidase
   Carbamazepine Glucuronide + H2O => Carbamazepine + D-glucuronate  (cytosol)
   Genes: 754079.3.2411_56.peg

58. Cytochrome Cbb3 oxidase (Ubiquinol), periplasmatic
   4 H+ [cytosol] + 0.5 O2 [cytosol] + Ubiquinol-8 [cytosol] => H2O [cytosol] + 4 H+ [periplasm] + Ubiquinone-8 [cytosol]

59. CD6168 Glucuronide beta-glucuronidase
   CD6168 Glucuronide + H2O => CD6168 + D-glucuronate + 2 H+  (cytosol)
   Genes: 754079.3.2411_56.peg

60. Chloramphenicol 3-Glucuronide beta-glucuronidase
   Chloramphenicol 3-Glucuronide + H2O => Chloramphenicol + D-glucuronate  (cytosol)
   Genes: 754079.3.2411_56.peg

61. Carboxycelecoxib Glucuronide beta-glucuronidase
   Carboxycelecoxib Glucuronide + H2O => Carboxycelecoxib + D-glucuronate + H+  (cytosol)
   Genes: 754079.3.2411_56.peg

62. Celecoxib Glucuronide beta-glucuronidase
   Celecoxib Glucuronide + H2O => Celecoxib + D-glucuronate  (cytosol)
   Genes: 754079.3.2411_56.peg

63. Clopidogrel Acyl-Beta-D-Glucuronide beta-glucuronidase
   Clopidogrel Acyl-Beta-D-Glucuronide + H2O => Clopidogrel Carboxylic Acid + D-glucuronate  (cytosol)
   Genes: 754079.3.2411_56.peg

64. cerivastatin-M1-glucuronide beta-glucuronidase
   cerivastatin-M1-glucuronide + H2O => cerivastatin-M1 + D-glucuronate  (cytosol)
   Genes: 754079.3.2411_56.peg

65. cerivastatin-M23-glucuronide beta-glucuronidase
   cerivastatin-M23-glucuronide + H2O => cerivastatin-M23 + D-glucuronate  (cytosol)
   Genes: 754079.3.2411_56.peg

66. Clonazepam Microbiota nitroreduction, periplasmatic
   Clonazepam [periplasm] + 3 H+ [cytosol] + 3 NADPH [cytosol] <=> 7-Aminoclonazepam [periplasm] + 2 H2O [cytosol] + 3 NADP+ [cytosol]

67. Deaminated Amiodarone Glucuronide (M14) beta-glucuronidase
   Deaminated Amiodarone Glucuronide (M14) + H2O => Deaminated Amiodarone (M5) + D-glucuronate  (cytosol)
   Genes: 754079.3.2411_56.peg

68. Diclofenac Acyl Glucuronide beta-glucuronidase
   Diclofenac Acyl Glucuronide + H2O => Diclofenac + D-glucuronate + H+  (cytosol)
   Genes: 754079.3.2411_56.peg

69. Di-N-Desethylamiodarone Glucuronide Conjugate (DDEA_Glc) beta-glucuronidase
   Di-N-Desethylamiodarone Glucuronide Conjugate (DDEA_Glc) + H2O => Di-N-Desethylamiodarone (DDEA) + D-glucuronate  (cytosol)
   Genes: 754079.3.2411_56.peg

70. Desmethylastemozole Glucuronide beta-glucuronidase
   Desmethylastemozole Glucuronide + H2O => Desmethylastemizole + D-glucuronate  (cytosol)
   Genes: 754079.3.2411_56.peg

71. Digoxin 16-Glucuronide beta-glucuronidase
   Digoxin 16-Glucuronide + H2O => Digoxin + D-glucuronate + H+  (cytosol)
   Genes: 754079.3.2411_56.peg

72. Deleobuvir Glucuronide beta-glucuronidase
   Deleobuvir Glucuronide + H2O => Deleobuvir + D-glucuronate + 2 H+  (cytosol)
   Genes: 754079.3.2411_56.peg

73. Donepezil Metabolite M11 beta-glucuronidase
   Donepezil Metabolite M11 + H2O => 6-O-Desmethyldonepezil + D-glucuronate  (cytosol)
   Genes: 754079.3.2411_56.peg

74. Donepezil Metabolite M12 beta-glucuronidase
   Donepezil Metabolite M12 + H2O => 5-O-Desmethyl Donepezil + D-glucuronate  (cytosol)
   Genes: 754079.3.2411_56.peg

75. Donepezil Metabolite M13 beta-glucuronidase
   Donepezil Metabolite M13 + H2O => Donepezil Metabolite M9 + D-glucuronate  (cytosol)
   Genes: 754079.3.2411_56.peg

76. Donepezil Metabolite M14 beta-glucuronidase
   Donepezil Metabolite M14 + H2O => Donepezil Metabolite M9 + D-glucuronate  (cytosol)
   Genes: 754079.3.2411_56.peg

77. Etravarine Dihydroxylated Glucuronide beta-glucuronidase
   Etravarine Dihydroxylated Glucuronide + H2O => Etravarine Dihydroxylated (M4, M5, M6) + D-glucuronate + H+  (cytosol)
   Genes: 754079.3.2411_56.peg

78. Dihydroxyvoriconazole Glucuronide beta-glucuronidase
   Dihydroxyvoriconazole Glucuronide + H2O => Dihydroxyvoriconazole + D-glucuronate + H+  (cytosol)
   Genes: 754079.3.2411_56.peg

79. Dextrorphan O-Glucuronide beta-glucuronidase
   Dextrorphan O-Glucuronide + H2O => Dextrorphan + D-glucuronate + H+  (cytosol)
   Genes: 754079.3.2411_56.peg

80. Efavirenz Glucuronide beta-glucuronidase
   Efavirenz Glucuronide + H2O => Efavirenz + D-glucuronate + H+  (cytosol)
   Genes: 754079.3.2411_56.peg

81. Eltrombopag Glucuronide (M2) beta-glucuronidase
   Eltrombopag Glucuronide (M2) + H2O => Eltrombopag + D-glucuronate + H+  (cytosol)
   Genes: 754079.3.2411_56.peg

82. Eltrombopag M4 (Glucuronide Conjugate) beta-glucuronidase
   Eltrombopag M4 (Glucuronide Conjugate) + H2O => D-glucuronate + H+ + Sb_Y (Intermediate Of M4)  (cytosol)
   Genes: 754079.3.2411_56.peg

83. Estradiol-17-glucuronide beta-glucuronidase
   17beta-estradiol 3-glucosiduronic acid + H2O => Estradiol c + D-glucuronate + H+  (cytosol)
   Genes: 754079.3.2411_56.peg

84. Estriol-16-glucuronide beta-glucuronidase
   16-Glucuronide-estriol + H2O => Estriol c + D-glucuronate + H+  (cytosol)
   Genes: 754079.3.2411_56.peg

85. Estrone-3-glucuronide beta-glucuronidase
   estrone 3-glucosiduronic acid + H2O => Estrone cytosol + D-glucuronate + H+  (cytosol)
   Genes: 754079.3.2411_56.peg

86. Ezetimibe Glucuronide beta-glucuronidase
   Ezetimibe Glucuronide + H2O => Ezetimibe + D-glucuronate  (cytosol)
   Genes: 754079.3.2411_56.peg

87. Cytosine Deaminase (5-Fluorocytosine)
   5-Fluorocytosine + H2O + H+ => 5-Fluorouracil + Ammonium  (cytosol)
   Genes: 754079.3.756.peg

88. Cytosine Deaminase (5-Fluorocytosine), periplasmatic
   5-Fluorocytosine + H2O + H+ => 5-Fluorouracil + Ammonium  (periplasm)

89. fluvstatin-glucuronide beta-glucuronidase
   fluvstatin-glucuronide + H2O => fluvastatin + D-glucuronate  (cytosol)
   Genes: 754079.3.2411_56.peg

90. des-isopropyl-dihydro-fluvastatin-tetranor-glucuronide beta-glucuronidase
   des-isopropyl-dihydro-fluvastatin-tetranor-glucuronide + H2O => des-isopropyl-dihydro-fluvastatin-tetranor + D-glucuronate  (cytosol)
   Genes: 754079.3.2411_56.peg

91. Galantamine Glucuronide beta-glucuronidase
   Galantamine Glucuronide + H2O => D-glucuronate + Galantamine  (cytosol)
   Genes: 754079.3.2411_56.peg

92. Gemfibrozil 1-O-Beta-Glucuronide beta-glucuronidase
   Gemfibrozil 1-O-Beta-Glucuronide + H2O => D-glucuronate + Gemfibrozil + H+  (cytosol)
   Genes: 754079.3.2411_56.peg

93. M3 Glucuronide beta-glucuronidase
   M3 Glucuronide + H2O => D-glucuronate + Gemfibrozil M3 (Benzoic Acid Metabolite) + H+  (cytosol)
   Genes: 754079.3.2411_56.peg

94. M2 Glucuronide beta-glucuronidase
   M2 Glucuronide + H2O => D-glucuronate + Gemfibrozil M2 (Benzyl Alcohol Metabolite) + H+  (cytosol)
   Genes: 754079.3.2411_56.peg

95. M1 Glucuronide beta-glucuronidase
   M1 Glucuronide + H2O => D-glucuronate + Gemfibrozil M1 (4-Ring Hydroxylated Metabolite) + H+  (cytosol)
   Genes: 754079.3.2411_56.peg

96. glucuronide-thiomethyl-acetaminophen conjugate beta-glucuronidase
   glucuronide-thiomethyl-acetaminophen conjugate + H2O => D-glucuronate + thiomethyl-conjugate-acetaminophen  (cytosol)
   Genes: 754079.3.2411_56.peg

97. H+/K+ Gastric/Non-Gastric P-ATPase And ABC ATPase, periplasmatic, EC 3.6.3.10, 3.6.3.12
   ATP [cytosol] + H2O [cytosol] + potassium [periplasm] => ADP [cytosol] + H+ [periplasm] + potassium [cytosol] + phosphate [cytosol]

98. Hesperetin 3 7-Diglucuronide beta-glucuronidase
   H2O + Hesperetin 3,7-Diglucuronide => D-glucuronate + Hesperetin 7-O-Glucuronide (Aglycone Of Hesperidin)  (cytosol)
   Genes: 754079.3.2411_56.peg

99. Hesperetin 7-O-Glucuronide (Aglycone Of Hesperidin) beta-glucuronidase
   H2O + Hesperetin 7-O-Glucuronide (Aglycone Of Hesperidin) => D-glucuronate + Hesperetin  (cytosol)
   Genes: 754079.3.2411_56.peg

100. Hesperetin 3 7-Diglucuronide beta-glucuronidase
   H2O + Hesperetin 3,7-Diglucuronide => D-glucuronate + Hesperetin 3-O-Glucuronide (Aglycone Of Hesperidin)  (cytosol)
   Genes: 754079.3.2411_56.peg

101. Hesperetin 3-O-Glucuronide (Aglycone Of Hesperidin) beta-glucuronidase
   H2O + Hesperetin 3-O-Glucuronide (Aglycone Of Hesperidin) => D-glucuronate + Hesperetin  (cytosol)
   Genes: 754079.3.2411_56.peg

102. Hesperetin 3-O-Glucuronide 7-Sulfate beta-glucuronidase
   H2O + Hesperetin 3-O-Glucuronide 7-Sulfate => D-glucuronate + H+ + Hesperetin 7-O-Sulfate  (cytosol)
   Genes: 754079.3.2411_56.peg

103. Hesperetin 7-O-Glucuronide 3-Sulfate beta-glucuronidase
   H2O + Hesperetin 7-O-Glucuronide 3-Sulfate => D-glucuronate + H+ + Hesperetin 3-O-Sulfate  (cytosol)
   Genes: 754079.3.2411_56.peg

104. ibuprofen acyl glucuronide beta-glucuronidase
   H2O + ibuprofen acyl glucuronide => D-glucuronate + H+ + ibuprofen-S  (cytosol)
   Genes: 754079.3.2411_56.peg

105. Indomethacin Glucuronide beta-glucuronidase
   H2O + Indomethacin Glucuronide => D-glucuronate + H+ + Indomethacin  (cytosol)
   Genes: 754079.3.2411_56.peg

106. Indanyl Glucuronide M1 beta-glucuronidase
   H2O + Indanyl Glucuronide M1 => D-glucuronate + H+ + Indinavir  (cytosol)
   Genes: 754079.3.2411_56.peg

107. Isosorbide 5-Mononitrate 2-Beta-D-Glucuronide beta-glucuronidase
   H2O + Isosorbide 5-Mononitrate 2-Beta-D-Glucuronide => D-glucuronate + Isosorbide 5-Mononitrate  (cytosol)
   Genes: 754079.3.2411_56.peg

108. Ketoprofen Glucuronide beta-glucuronidase
   H2O + Ketoprofen Glucuronide => D-glucuronate + H+ + Ketoprofen (2-(3-Benzoylphenyl)Propionic Acid)  (cytosol)
   Genes: 754079.3.2411_56.peg

109. Losartan-N1-glucuronide beta-glucuronidase
   H2O + Losartan-N1-glucuronide => D-glucuronate + H+ + Losartan  (cytosol)
   Genes: 754079.3.2411_56.peg

110. Losartan-M4 (glucuronide derivative) beta-glucuronidase
   H2O + Losartan-M4 (glucuronide derivative) => D-glucuronate + H+ + Losartan-E3174/ losartan-M6  (cytosol)
   Genes: 754079.3.2411_56.peg

111. Losartan-N2-glucuronide / Losartan-M7 beta-glucuronidase
   H2O + Losartan-N2-glucuronide / Losartan-M7 => D-glucuronate + H+ + Losartan  (cytosol)
   Genes: 754079.3.2411_56.peg

112. Midazolam-glucuronide beta-glucuronidase
   H2O + Midazolam-Glucuronide => D-glucuronate + H+ + Midazolam  (cytosol)
   Genes: 754079.3.2411_56.peg

113. Midazolam Glucuronide beta-glucuronidase
   H2O + Midazolam Glucuronide => D-glucuronate + Midazolam  (cytosol)
   Genes: 754079.3.2411_56.peg

114. Misonidazole Glucuronide beta-glucuronidase
   H2O + Misonidazole Glucuronide => D-glucuronate + Misonidazole  (cytosol)
   Genes: 754079.3.2411_56.peg

115. Morphine 3-Glucuronide beta-glucuronidase
   H2O + Morphine 3-Glucuronide => D-glucuronate + H+ + Morphine  (cytosol)
   Genes: 754079.3.2411_56.peg

116. Morphine 6-Glucuronide beta-glucuronidase
   H2O + Morphine 6-Glucuronide => D-glucuronate + H+ + Morphine  (cytosol)
   Genes: 754079.3.2411_56.peg

117. Metronidazole Beta-D-Glucuronide beta-glucuronidase
   H2O + Metronidazole Beta-D-Glucuronide => D-glucuronate + Metronidazole  (cytosol)
   Genes: 754079.3.2411_56.peg

118. Nisoldipine (M5) Glucuronide beta-glucuronidase
   H2O + Nisoldipine (M5) Glucuronide => D-glucuronate + H+ + Nisoldipine (M5)  (cytosol)
   Genes: 754079.3.2411_56.peg

119. Norverapamil Glucuronide beta-glucuronidase
   H2O + H+ + Norverapamil Glucuronide => D-glucuronate + Norverapamil  (cytosol)
   Genes: 754079.3.2411_56.peg

120. beta-glucuronidase reaction product export Norverapamil, periplasmatic
   Norverapamil [cytosol] => Norverapamil [periplasm]

121. Nitrazepam Microbiota nitroreduction, periplasmatic
   3 H+ [periplasm] + 3 NADPH [cytosol] + Nitrazepam, Benzalin, Neozepam [periplasm] <=> 7-Amino Nitrozepam [periplasm] + 2 H2O [periplasm] + 3 NADP+ [cytosol]

122. N-Hydroxylated Phenacetin Glucuronide beta-glucuronidase
   N-Hydroxylated Phenacetin Glucuronide + H2O => N-Hydroxylated Phenacetin + D-glucuronate  (cytosol)
   Genes: 754079.3.2411_56.peg

123. O-Desmethylepigalantamine Glucuronide beta-glucuronidase
   H2O + O-Desmethylepigalantamine Glucuronide => D-glucuronate + O-Desmethylepigalantamine  (cytosol)
   Genes: 754079.3.2411_56.peg

124. O-Desmethylgalantamine Glucuronide beta-glucuronidase
   H2O + O-Desmethylgalantamine Glucuronide => D-glucuronate + O-Desmethylgalantamine  (cytosol)
   Genes: 754079.3.2411_56.peg

125. Etravarine Monohydroxylated Glucuronide (M7) beta-glucuronidase
   H2O + Etravarine Monohydroxylated Glucuronide (M7) => D-glucuronate + H+ + Etravarine Monohydroxylated (M1, M2, M3)  (cytosol)
   Genes: 754079.3.2411_56.peg

126. Phenobarbital O-Glucuronide beta-glucuronidase
   H2O + Phenobarbital O-Glucuronide => D-glucuronate + P-Hydroxyphenobarbital  (cytosol)
   Genes: 754079.3.2411_56.peg

127. 3-(3-Hydroxyphenyl)Propionate Glucuronide beta-glucuronidase
   H2O + 3-(3-Hydroxyphenyl)Propionate Glucuronide => D-glucuronate + p-hydroxyphenylpropionic acid  (cytosol)
   Genes: 754079.3.2411_56.peg

128. Phenacetin Glucuronide beta-glucuronidase
   H2O + Phenacetin Glucuronide => N-Hydroxylated Phenacetin + D-glucuronate  (cytosol)
   Genes: 754079.3.2411_56.peg

129. Probenecid Acyl Beta-D-Glucuronide beta-glucuronidase
   H2O + Probenecid Acyl Beta-D-Glucuronide => D-glucuronate + H+ + Probenecid  (cytosol)
   Genes: 754079.3.2411_56.peg

130. Prontosil Glucuronide beta-glucuronidase
   H2O + Prontosil Glucuronide => D-glucuronate + Prontosil  (cytosol)
   Genes: 754079.3.2411_56.peg

131. Propranolol Glucuronide beta-glucuronidase
   H2O + Propranolol Glucuronide => D-glucuronate + Propranolol  (cytosol)
   Genes: 754079.3.2411_56.peg

132. Paroxetine Mii Glucuronide beta-glucuronidase
   H2O + Paroxetine Mii Glucuronide => D-glucuronate + H+ + Paroxetine Mii  (cytosol)
   Genes: 754079.3.2411_56.peg

133. Paroxetine Mi Glucuronide beta-glucuronidase
   H2O + Paroxetine Mi Glucuronide => D-glucuronate + H+ + Paroxetine Mi  (cytosol)
   Genes: 754079.3.2411_56.peg

134. pitavastatin-glucuronide beta-glucuronidase
   2 H2O + pitavastatin-glucuronide => 2 D-glucuronate + 2 H+ + pitavastatin  (cytosol)
   Genes: 754079.3.2411_56.peg

135. pravastatin glucuronide beta-glucuronidase
   H2O + pravastatin glucuronide => D-glucuronate + pravastatin  (cytosol)
   Genes: 754079.3.2411_56.peg

136. Lactam N-Glucuronide Of R406 beta-glucuronidase
   H2O + Lactam N-Glucuronide Of R406 => D-glucuronate + H+ + R406  (cytosol)
   Genes: 754079.3.2411_56.peg

137. Glucuronide R529 beta-glucuronidase
   H2O + Glucuronide R529 => D-glucuronate + H+ + R529  (cytosol)
   Genes: 754079.3.2411_56.peg

138. Regorafenib-glucuronide beta-glucuronidase
   H2O + regorafenib-N-ß-glucuronide => D-glucuronate + H+ + Regorafenib  (cytosol)
   Genes: 754079.3.2411_56.peg

139. Repaglinide Acyl-Beta-D-Glucuronide beta-glucuronidase
   H2O + Repaglinide Acyl-Beta-D-Glucuronide => D-glucuronate + H+ + Repaglinide  (cytosol)
   Genes: 754079.3.2411_56.peg

140. SKF 104557 Carbamyl Glucuronide beta-glucuronidase
   H2O + SKF 104557 Carbamyl Glucuronide => CO2 + D-glucuronate + H+ + SKF 104557 (N-Despropyl Ropinirole)  (cytosol)
   Genes: 754079.3.2411_56.peg

141. SKF 96990 Glucuronide beta-glucuronidase
   H2O + SKF 96990 Glucuronide => D-glucuronate + SKF 96990  (cytosol)
   Genes: 754079.3.2411_56.peg

142. SKF 89124 Glucuronide beta-glucuronidase
   H2O + SKF 89124 Glucuronide => D-glucuronate + Hydroxy Ropinirole  (cytosol)
   Genes: 754079.3.2411_56.peg

143. rosuvastatin-glucuronide beta-glucuronidase
   2 H2O + rosuvastatin-glucuronide => 2 D-glucuronate + 2 H+ + rosuvastatin  (cytosol)
   Genes: 754079.3.2411_56.peg

144. R-6-Hydroxywarfarin Glucuronate beta-glucuronidase
   R-6-Hydroxywarfarin Glucuronate + H2O => R-6-Hydroxywarfarin + D-glucuronate + 2 H+  (cytosol)
   Genes: 754079.3.2411_56.peg

145. R-7-Hydroxy Warfarin Glucuronate beta-glucuronidase
   R-7-Hydroxy Warfarin Glucuronate + H2O => R-7-Hydroxywarfarin + D-glucuronate + 2 H+  (cytosol)
   Genes: 754079.3.2411_56.peg

146. R-8-Hydroxywarfarin Glucuronate beta-glucuronidase
   R-8-Hydroxywarfarin Glucuronate + H2O => R-8-Hydroxywarfarin + D-glucuronate + 2 H+  (cytosol)
   Genes: 754079.3.2411_56.peg

147. SCH 488128 beta-glucuronidase
   H2O + SCH 488128 => Ezetimibe + D-glucuronate  (cytosol)
   Genes: 754079.3.2411_56.peg

148. SCH 57871 Glucuronide beta-glucuronidase
   H2O + SCH 57871 Glucuronide => D-glucuronate + SCH 57871  (cytosol)
   Genes: 754079.3.2411_56.peg

149. Selenate reductase (2-demethylmenaquinone), periplasmatic
   2-Demethylmenaquinol 8 [cytosol] + selenate [periplasm] => 2-Demethylmenaquinone 8 [cytosol] + H2O [periplasm] + selenite [periplasm]

150. Selenate reductase (Menaquinol), periplasmatic
   Menaquinol 8 [cytosol] + selenate [periplasm] => H2O [periplasm] + Menaquinone 8 [cytosol] + selenite [periplasm]

151. Nw 1689 Acyl Glucuronide beta-glucuronidase
   H2O + Nw 1689 Acyl Glucuronide => D-glucuronate + H+ + Nw 1689 (N-Dealkylated Safinamide)  (cytosol)
   Genes: 754079.3.2411_56.peg

152. Sulfathiazole Glucuronide beta-glucuronidase
   H2O + Sulfathiazole Glucuronide => D-glucuronate + Sulfathiazole  (cytosol)
   Genes: 754079.3.2411_56.peg

153. simvastatin-acyl-glucuronide beta-glucuronidase
   H2O + simvastatin-acyl-glucuronide => D-glucuronate + H+ + simvastatin dihydroxy acid form  (cytosol)
   Genes: 754079.3.2411_56.peg

154. 2-Sulfamoylacetylphenol Glucuronide beta-glucuronidase
   H2O + 2-Sulfamoylacetylphenol Glucuronide => D-glucuronate + H+ + 2-Sulfamoylacetylphenol  (cytosol)
   Genes: 754079.3.2411_56.peg

155. SN38 glucuronide beta-glucuronidase
   H2O + SN38 glucuronide => D-glucuronate + H+ + SN-38  (cytosol)
   Genes: 754079.3.2411_56.peg

156. Sulfinpyrazone Glucuronide beta-glucuronidase
   H2O + Sulfinpyrazone Glucuronide => D-glucuronate + Sulfinpyrazone  (cytosol)
   Genes: 754079.3.2411_56.peg

157. Sulfinpyrazone Sulfone Glucuronide beta-glucuronidase
   H2O + Sulfinpyrazone Sulfone Glucuronide => D-glucuronate + Sulfinpyrazone Sulfone  (cytosol)
   Genes: 754079.3.2411_56.peg

158. Sitagliptin M3 (Ether Glucuronide Conjugate Of A Hydroxylated Derivative) beta-glucuronidase
   H2O + Sitagliptin M3 (Ether Glucuronide Conjugate Of A Hydroxylated Derivative) => D-glucuronate + Sitagliptin  (cytosol)
   Genes: 754079.3.2411_56.peg

159. Sitagliptin M4 (N-Carbomyl Glucuronide Conjugate) beta-glucuronidase
   H2O + H+ + Sitagliptin M4 (N-Carbomyl Glucuronide Conjugate) => CO2 + D-glucuronate + Sitagliptin  (cytosol)
   Genes: 754079.3.2411_56.peg

160. S-4-Hydroxywarfarin Glucuronate beta-glucuronidase
   S-4-Hydroxywarfarin Glucuronate + H2O => S-4-Hydroxywarfarin + D-glucuronate + 2 H+  (cytosol)
   Genes: 754079.3.2411_56.peg

161. S-6-Hydroxywarfarin Glucuronate beta-glucuronidase
   S-6-Hydroxywarfarin Glucuronate + H2O => S-6-Hydroxywarfarin + D-glucuronate + 2 H+  (cytosol)
   Genes: 754079.3.2411_56.peg

162. N-(2-Methyl-3-Chlorophenyl)-Anthranilic Acid beta-glucuronidase
   H2O + N-(2-Methyl-3-Chlorophenyl)-Anthranilic Acid => D-glucuronate + H+ + Tolfenamic Acid  (cytosol)
   Genes: 754079.3.2411_56.peg

163. Troglitazone Glucuronide beta-glucuronidase
   H2O + Troglitazone Glucuronide => D-glucuronate + Troglitazone  (cytosol)
   Genes: 754079.3.2411_56.peg

164. NAD(P) transhydrogenase, periplasmatic, EC 1.6.1.1
   2 H+ [periplasm] + NADH [cytosol] + NADP+ [cytosol] => 2 H+ [cytosol] + NAD+ [cytosol] + NADPH [cytosol]

165. N-(2-Hydroxymethyl-3-Chlorophenyl)-Anthranilic Acid beta-glucuronidase
   H2O + N-(2-Hydroxymethyl-3-Chlorophenyl)-Anthranilic Acid => D-glucuronate + H+ + Tolfenamic Acid 2  (cytosol)
   Genes: 754079.3.2411_56.peg

166. N-(2-Hydroxymethyl-3-Chloro-4-Hydroxyphenyl)-Anthranilic Acid beta-glucuronidase
   H2O + N-(2-Hydroxymethyl-3-Chloro-4-Hydroxyphenyl)-Anthranilic Acid => D-glucuronate + H+ + Tolfenamic Acid 2A  (cytosol)
   Genes: 754079.3.2411_56.peg

167. N-(2-Formyl-3-Chlorophenyl) Anthranilic Acid beta-glucuronidase
   H2O + N-(2-Formyl-3-Chlorophenyl) Anthranilic Acid => D-glucuronate + H+ + Tolfenamic Acid 3  (cytosol)
   Genes: 754079.3.2411_56.peg

168. Tolfenamic Acid M4A beta-glucuronidase
   H2O + Tolfenamic Acid M4A => D-glucuronate + H+ + Tolfenamic Acid 1A  (cytosol)
   Genes: 754079.3.2411_56.peg

169. N-(2-Methyl-3- Chloro-4-Hydroxyphenyl)-Anthranilic Acid beta-glucuronidase
   H2O + N-(2-Methyl-3- Chloro-4-Hydroxyphenyl)-Anthranilic Acid => D-glucuronate + H+ + Tolfenamic Acid 1A  (cytosol)
   Genes: 754079.3.2411_56.peg

170. Tolfenamic Acid M5A beta-glucuronidase
   H2O + Tolfenamic Acid M5A => D-glucuronate + Tolfenamic Acid 1B  (cytosol)
   Genes: 754079.3.2411_56.peg

171. Tolfenamic Acid M5B beta-glucuronidase
   H2O + Tolfenamic Acid M5B => D-glucuronate + N-(2-Methyl-3-Chloro-5-Hydroxyphenyl)-Anthranilic Acid  (cytosol)
   Genes: 754079.3.2411_56.peg

172. N-(2-Methyl-3-Chloro-5-Hydroxyphenyl)-Anthranilic Acid beta-glucuronidase
   H2O + N-(2-Methyl-3-Chloro-5-Hydroxyphenyl)-Anthranilic Acid => D-glucuronate + H+ + Tolfenamic Acid 1B  (cytosol)
   Genes: 754079.3.2411_56.peg

173. N-(2-Carboxy-3-Chlorophenyl)-Anthranilic Acid beta-glucuronidase
   H2O + N-(2-Carboxy-3-Chlorophenyl)-Anthranilic Acid => D-glucuronate + H+ + Tolfenamic Acid 4  (cytosol)
   Genes: 754079.3.2411_56.peg

174. N-(2-Methyl-3-Chloro-4-Metoxyphenyl)-Anthranilic Acid beta-glucuronidase
   H2O + N-(2-Methyl-3-Chloro-4-Metoxyphenyl)-Anthranilic Acid => D-glucuronate + H+ + Tolfenamic Acid 1X  (cytosol)
   Genes: 754079.3.2411_56.peg

175. Telmisartan Glucuronide beta-glucuronidase
   H2O + Telmisartan Glucuronide => D-glucuronate + H+ + Telmisartan  (cytosol)
   Genes: 754079.3.2411_56.peg

176. Tolcapone N-Acetyl Amino Glucuronide beta-glucuronidase
   H2O + Tolcapone N-Acetyl Amino Glucuronide => D-glucuronate + Tolcapone N-Acetyl Amino Metabolite  (cytosol)
   Genes: 754079.3.2411_56.peg

177. Tolcapone Amine Glucuronide beta-glucuronidase
   H2O + Tolcapone Amine Glucuronide => D-glucuronate + Tolcapone Amine Derivative  (cytosol)
   Genes: 754079.3.2411_56.peg

178. Tolcapone 3-Beta-D-Glucuronide beta-glucuronidase
   H2O + Tolcapone 3-Beta-D-Glucuronide => D-glucuronate + Tolcapone  (cytosol)
   Genes: 754079.3.2411_56.peg

179. Tempol 1-O-Glucuronide And 4-O-Glucoside beta-glucuronidase
   H2O + Tempol 1-O-Glucuronide And 4-O-Glucoside => D-glucuronate + H+ + Tempol 4-O-Glucoside  (cytosol)
   Genes: 754079.3.2411_56.peg

180. Tempol 4-O-Glucuronide beta-glucuronidase
   H2O + Tempol 4-O-Glucuronide => D-glucuronate + H+ + Tempol Hydroxylamine  (cytosol)
   Genes: 754079.3.2411_56.peg

181. thiomethyl-sulphoxide-acetaminophen-glucuronide beta-glucuronidase
   H2O + thiomethyl-sulphoxide-acetaminophen-glucuronide => D-glucuronate + thiomethyl-sulphoxide-conjugate-acetaminophen  (cytosol)
   Genes: 754079.3.2411_56.peg

182. Eltrombopag M3 (Glucuronide Conjugate) beta-glucuronidase
   2 S-Adenosyl-L-homocysteine + Eltrombopag M3 (Glucuronide Conjugate) + 4 H+ + 2 NADH => 2 S-Adenosyl-L-methionine + D-glucuronate + 2 NAD+ + Sb-611855 (Intermediate Of M3)  (cytosol)
   Genes: 754079.3.2411_56.peg

183. glucuronide-conjugate of 3-methoxy-acetaminophen beta-glucuronidase
   S-Adenosyl-L-methionine + glucuronide-conjugate of 3-methoxy-acetaminophen + H2O => 3-methoxy-acetaminophen + S-Adenosyl-L-homocysteine + D-glucuronate + H+  (cytosol)
   Genes: 754079.3.2411_56.peg